Xylene degradation in Staphylococcus warneri
Subsystem of 1292.160 (emmamglass/Bacterial_Pathogens_GENRE_Database), a genome-scale metabolic model of Staphylococcus warneri. It holds 7 reactions and 4 genes.
The model file names no subsystems; reactions are grouped by the subsystem or pathway that their identifiers have in BiGG, VMH, KEGG or MetaCyc, so a group may be only a fragment of its pathway.
Identifiers like sdo:SD1155_08130 are KEGG genes, often of other species, which seem to stand in for this genome's matching genes.

1. 4-Methylcatechol:oxygen 2,3-oxidoreductase(decyclizing) (rxn03607_c), EC 1.13.11.2
   4-Methylcatechol + O2 -> 2-Hydroxy-5-methyl-cis,cis-muconic semialdehyde + H+  (cytosol)
   Genes: sdo:SD1155_08130 or swa:A284_01915

2. 3-Methylcatechol:oxygen 2,3-oxidoreductase(decyclizing) (rxn02861_c), EC 1.13.11.2
   3-Methylcatechol + O2 -> 2-Hydroxy-6-oxo-hept-2,4-dienoate + H+  (cytosol)
   Genes: sdo:SD1155_08130 or swa:A284_01915

3. 2-Hydroxy-5-Methyl-Cis,Cis-Muconate 2-Oxo-5-Methyl-Cis-Muconate Isomerase (rxn03690_c), EC 5.3.2.-
   2-Hydroxy-5-methyl-cis,cis-muconate <-> 2-Oxo-5-methyl-cis-muconate  (cytosol)
   Genes: sdo:SD1155_08970

4. rxn03603 (rxn03603_c), EC 1.14.12.-
   Toluate + NADPH + O2 + H+ -> 4-Methylcyclohexa-3,5-diene-1,2-cis-diol-1-carboxylic acid + NADP  (cytosol)
   Genes: dtm:BJL86_1203

5. rxn03728 (rxn03728_c), EC 1.14.12.-
   o-Toluate + NADH + O2 + H+ -> 1,2-Dihydroxy-6-methylcyclohexa-3,5-dienecarboxylate + NAD  (cytosol)
   Genes: dtm:BJL86_1203

6. benzoate 1,2-dioxygenase (rxn03602_c), EC 1.14.12.-
   NADH + O2 + H+ + Toluate -> 4-Methylcyclohexa-3,5-diene-1,2-cis-diol-1-carboxylic acid + NAD  (cytosol)
   Genes: dtm:BJL86_1203

7. benzoate 1,2-dioxygenase (rxn03936_c), EC 1.14.12.-
   m-toluate + NADH + O2 + H+ -> 1,2-Dihydroxy-3-methylcyclohexa-3,5-dienecarboxylate + NAD  (cytosol)
   Genes: dtm:BJL86_1203